seed:Methionine Biosynthesis/Homoserine to Homocysteine using Sulfhydrylation in Pseudomonas putida KT2440
Subsystem of Pseudomonas putida KT2440 (brsynth/rptools), a genome-scale metabolic model of Pseudomonas putida KT2440. It holds 10 reactions and 11 genes.

1. R5F46211E, EC 2.3.1.30
   CoA + O-acetyl-L-serine <=> acetyl-CoA + L-serine  (cytoplasm)
   Genes: Q88PL0_PSEPK
   Rhea 24560, 24561; KEGG R00586; MetaNetX MNXR104275

2. R872A45AB, EC 2.3.1.31
   CoA + O-acetyl-L-homoserine <=> acetyl-CoA + L-homoserine  (cytoplasm)
   Genes: METX_PSEPK and Q88CT2_PSEPK
   Rhea 13701, 13702; KEGG R01776; MetaNetX MNXR100736

3. RE3CAD578, EC 2.7.1.39
   ATP + L-homoserine => H(+) + O-phosphonato-L-homoserine(2-) + ADP  (cytoplasm)
   Genes: Q88RK8_PSEPK
   Rhea 13985, 13986; KEGG R01771; MetaNetX MNXR100737

4. R8261C1C5, EC 2.5.1.-, 2.5.1.48
   homocysteine zwitterion + succinate <=> O-succinyl-L-homoserine + hydrogen sulfide  (cytoplasm)
   Genes: Q88E72_PSEPK or Q88Q39_PSEPK
   Rhea 27826, 27827; KEGG R01288; MetaNetX MNXR104382

5. RFF976BE2, EC 2.5.1.48, 4.2.99.9
   H(+) + NH4(+) + 2-oxobutanoate + succinate <=> H2O + O-succinyl-L-homoserine  (cytoplasm)
   Genes: Q88E72_PSEPK or Q88Q39_PSEPK
   KEGG R00999; MetaNetX MNXR104384

6. RA0B9C5E6, EC 2.5.1.47, 2.5.1.65
   O-acetyl-L-serine + hydrogen sulfide => acetate + L-cysteine  (cytoplasm)
   Genes: Q88E95_PSEPK or Q88MC0_PSEPK
   Rhea 14829, 14830; KEGG R00897; MetaNetX MNXR97007

7. RA528EB55, EC 2.5.1.49
   homocysteine zwitterion + acetate <=> O-acetyl-L-homoserine + hydrogen sulfide  (cytoplasm)
   Genes: Q88JW9_PSEPK
   Rhea 27822, 27823; KEGG R01287; MetaNetX MNXR95631

8. RB1465468, EC 2.1.1.14
   homocysteine zwitterion + 5-methyltetrahydropteroyltri-L-glutamate <=> tetrahydropteroyltri-L-glutamate + L-methionine  (cytoplasm)
   Genes: Q88JF1_PSEPK
   Rhea 21196, 21197; KEGG R04405; MetaNetX MNXR101555

9. R276A6E5E, EC 2.5.1.6
   H2O + ATP + L-methionine => diphosphate + S-adenosyl-L-methionine + phosphate  (cytoplasm)
   Genes: METK_PSEPK
   Rhea 21080, 21081; KEGG R00177; MetaNetX MNXR101407

10. RD072B213, EC 2.1.1.5
   homocysteine zwitterion + betaine => N,N-dimethylglycine + L-methionine  (cytoplasm)
   Rhea 22336, 22337; KEGG R02821; MetaNetX MNXR96250

Genes: METK_PSEPK, Q88PL0_PSEPK, Q88E72_PSEPK, Q88Q39_PSEPK, METX_PSEPK, Q88CT2_PSEPK, Q88E95_PSEPK, Q88MC0_PSEPK, Q88JW9_PSEPK, Q88JF1_PSEPK, Q88RK8_PSEPK